AGORA2 Staphylococcus aureus subsp aureus IS 88: Nucleotide salvage pathway
Organism: Staphylococcus aureus subsp aureus IS 88
4 reactions and 4 genes.

- Adenine + 5-Phospho-alpha-D-ribose 1-diphosphate → AMP + Diphosphate in the cytosol. Adenine Phosphoribosyltransferase (EC 2.4.2.7, 2.4.2.8), encoded by IS88_RS14945.
- Guanine + 5-Phospho-alpha-D-ribose 1-diphosphate → GMP + Diphosphate in the cytosol. Guanine Phosphoribosyltransferase (EC 2.4.2.22, 2.4.2.7, 2.4.2.8), encoded by IS88_RS15290.
- Hypoxanthine + 5-Phospho-alpha-D-ribose 1-diphosphate → IMP + Diphosphate in the cytosol. Hypoxanthine Phosphoribosyltransferase (Hypoxanthine) (EC 2.4.2.8), encoded by IS88_RS15290.
- 5-Phospho-alpha-D-ribose 1-diphosphate + uracil → Diphosphate + UMP in the cytosol. uracil phosphoribosyltransferase (EC 2.4.2.9), encoded by IS88_RS10995 and (IS88_RS06215 or IS88_RS10995).

Genes: IS88_RS14945, IS88_RS15290, IS88_RS10995, IS88_RS06215